One subsystem of MGYG000316505.gff (ParkinsonLab/ChickenGIT_modeling), a genome-scale metabolic model of an organism or community that the file does not name: 6 reactions and 4 genes.

1. meso-2,6-diaminoheptanedioate carboxy-lyase (L-lysine-forming), EC 4.1.1.20
   H+ + meso-2,6-Diaminopimelate → CO2 + L-Lysine  (cytosol)
   KEGG R00451; MetaNetX MNXR97141

2. ATP:L-aspartate 4-phosphotransferase, EC 2.7.2.4
   ATP + L-Aspartate ⇌ ADP + 4-Phospho-L-aspartate  (cytosol)
   Genes: MGYG000316505_17_8455_7385
   KEGG R00480; MetaNetX MNXR96085

3. L-Aspartate-4-semialdehyde:NADP+ oxidoreductase (phosphorylating), EC 1.2.1.11
   Phosphate + NADP + L-Aspartate4-semialdehyde ⇌ H+ + NADPH + 4-Phospho-L-aspartate  (cytosol)
   Genes: MGYG000316505_13_20205_19450
   KEGG R02291; MetaNetX MNXR96039

4. L-Aspartate-4-semialdehyde hydro-lyase (adding pyruvate and cyclizing), EC 4.3.3.7, 4.2.1.52
   Pyruvate + L-Aspartate4-semialdehyde → H2O + H+ + (2S,4S)-4-Hydroxy-2,3,4,5-tetrahydrodipicolinate  (cytosol)
   Genes: MGYG000316505_12_51132_50263

5. 2,3,4,5-Tetrahydrodipicolinate:NAD+ oxidoreductase, EC 1.17.1.8, 1.3.1.26
   H+ + NADH + (2S,4S)-4-Hydroxy-2,3,4,5-tetrahydrodipicolinate → H2O + NAD + tetrahydrodipicolinate  (cytosol)
   Genes: MGYG000316505_12_49524_48781

6. 2,3,4,5-Tetrahydrodipicolinate:NADP+ oxidoreductase, EC 1.17.1.8, 1.3.1.26
   H+ + NADPH + (2S,4S)-4-Hydroxy-2,3,4,5-tetrahydrodipicolinate → H2O + NADP + tetrahydrodipicolinate  (cytosol)
   Genes: MGYG000316505_12_49524_48781

Genes: MGYG000316505_17_8455_7385, MGYG000316505_13_20205_19450, MGYG000316505_12_51132_50263, MGYG000316505_12_49524_48781

Subsystem: L-lysine biosynthesis III